Lactobacillus paracasei subsp. paracasei Lpp229 (Tjmoutinho/Lactobacillus): genome-scale metabolic model of Lacticaseibacillus paracasei subsp. paracasei Lpp229
File 1256197.3.xml in the GitHub repository Tjmoutinho/Lactobacillus.

The model has 1087 reactions, 1129 metabolites and 646 genes. Metabolites by compartment: cytosol 1025, extracellular 104.
The model file names no subsystems; reactions are grouped by the subsystem or pathway that their identifiers have in BiGG, VMH, KEGG or MetaCyc, so a group may be only a fragment of its pathway.

Subsystems (reactions, genes):
- Reactions with no subsystem: 286, 220
- Transport: 111, 126
- Exchange and demand reactions: 105, 0
- Purine metabolism: 49, 40
- Pyrimidine metabolism: 43, 40
- Glycolysis / Gluconeogenesis: 21, 36
- Glycine, serine and threonine metabolism: 20, 23
- Pentose phosphate pathway: 18, 25
- Galactose metabolism: 15, 26
- Histidine metabolism: 15, 16
- Porphyrin and chlorophyll metabolism: 14, 5
- Valine, leucine and isoleucine degradation: 13, 6
- Alanine, aspartate and glutamate metabolism: 13, 14
- Pantothenate and CoA biosynthesis: 11, 7
- Arginine and proline metabolism: 11, 10
- Pentose and glucuronate interconversions: 11, 15
- One carbon pool by folate: 11, 7
- Pyruvate metabolism: 11, 21
- Fatty acid biosynthesis: 11, 5
- Amino sugar and nucleotide sugar metabolism: 11, 13
- Starch and sucrose metabolism: 10, 14
- Cysteine and methionine metabolism: 10, 12
- Glycerophospholipid metabolism: 10, 9
- Nicotinate and nicotinamide metabolism: 10, 9
- Terpenoid backbone biosynthesis: 9, 10
- Streptomycin biosynthesis: 8, 10
- Lysine biosynthesis: 8, 6
- Propanoate metabolism: 8, 12
- Peptidoglycan biosynthesis: 7, 6
- Thiamine metabolism: 7, 9
- Phenylalanine, tyrosine and tryptophan biosynthesis: 7, 9
- Fructose and mannose metabolism: 7, 11
- Glyoxylate and dicarboxylate metabolism: 7, 10
- Naphthalene degradation: 7, 3
- Ubiquinone and other terpenoid-quinone biosynthesis: 7, 6
- Primary bile acid biosynthesis: 6, 2
- Vitamin B6 metabolism: 6, 5
- Fatty acid elongation: 6, 1
- Inositol phosphate metabolism: 6, 6
- Anthocyanin biosynthesis: 6, 1
- Glutathione metabolism: 5, 6
- Methane metabolism: 4, 8
- Atrazine degradation: 4, 2
- Retinol metabolism: 4, 3
- Folate biosynthesis: 4, 2
- Sphingolipid metabolism: 3, 4
- Citrate cycle (TCA cycle): 3, 3
- beta-Alanine metabolism: 3, 5
- Glycerolipid metabolism: 3, 5
- Ascorbate and aldarate metabolism: 3, 6
- Taurine and hypotaurine metabolism: 3, 4
- Geraniol degradation: 3, 1
- Riboflavin metabolism: 3, 2
- Carbon fixation in photosynthetic organisms: 3, 5
- Chloroalkane and chloroalkene degradation: 3, 3
- Drug metabolism - cytochrome P450: 3, 2
- Tryptophan metabolism: 3, 2
- D-Glutamine and D-glutamate metabolism: 3, 3
- Limonene and pinene degradation: 2, 1
- glycerol-3-phosphate to cytochrome bo oxidase electron transfer: 2, 1
- Phenylalanine metabolism: 2, 5
- Fatty Acid Degradation: 2, 3
- Steroid biosynthesis: 2, 1
- Arachidonic acid metabolism: 2, 1
- Ether lipid metabolism: 2, 2
- Polycyclic aromatic hydrocarbon degradation: 2, 1
- Lysine degradation: 2, 1
- Butanoate metabolism: 2, 3
- D-Alanine metabolism: 2, 2
- Carotenoid biosynthesis: 2, 2
- Glycosphingolipid biosynthesis - ganglio series: 2, 2
- Benzoate degradation: 2, 2
- Drug metabolism - other enzymes: 2, 2
- Tyrosine metabolism: 2, 4
- superpathway of chorismate metabolism: 2, 0
- Biosynthesis of siderophore group nonribosomal peptides: 1, 1
- S-adenosyl-L-methionine cycle I: 1, 1
- superpathway of purines degradation in plants: 1, 1
- superpathway of (Kdo)2-lipid A biosynthesis: 1, 1
- (aminomethyl)phosphonate degradation: 1, 2
- Phosphonate and phosphinate metabolism: 1, 1
- 2-deoxy-D-glucose 6-phosphate degradation: 1, 1
- pyruvate fermentation to opines: 1, 1
- fructan biosynthesis: 1, 2
- glycerol degradation I: 1, 2
- citrate lyase activation: 1, 1
- Clavulanic acid biosynthesis: 1, 1
- Synthesis and degradation of ketone bodies: 1, 1
- Lipoic acid metabolism: 1, 1
- succinoglycan biosynthesis: 1, 2
- Selenocompound metabolism: 1, 2
- superoxide radicals degradation: 1, 1
- Flavone and flavonol biosynthesis: 1, 1
- rubber biosynthesis: 1, 1
- Nitrogen metabolism: 1, 1
- glycerol degradation V: 1, 3
- heterolactic fermentation: 1, 2
- ATP biosynthesis: 1, 3
- Lipopolysaccharide biosynthesis: 1, 1
- superpathway of methylglyoxal degradation: 1, 2
- dibenzothiophene desulfurization: 1, 2
- lactose degradation II: 1, 1
- Cyanoamino acid metabolism: 1, 1
- ophiobolin F biosynthesis: 1, 3
- Metabolism of xenobiotics by cytochrome P450: 1, 2
- vicianin bioactivation: 1, 1
- L-lysine biosynthesis V: 1, 1
- superpathway of cytosolic glycolysis (plants), pyruvate dehydrogenase and TCA cycle: 1, 1
- C5-Branched dibasic acid metabolism: 1, 1
- sedoheptulose bisphosphate bypass: 1, 2
- Polyketide sugar unit biosynthesis: 1, 1
- pentose phosphate pathway (oxidative branch) I: 1, 1
- 2'-deoxymugineic acid phytosiderophore biosynthesis: 1, 1
- superpathway of pentose and pentitol degradation: 1, 1
- poly(ribitol phosphate) wall teichoic acid biosynthesis I (B. subtilis): 1, 0
- enterobacterial common antigen biosynthesis: 1, 0

Biomass reaction GramPositiveBiomass auto biomass: 41.2914 ATP + 0.00793966 NAD + 0.00793966 NADP + 0.00793966 CoA + 0.00793966 FAD + 0.00793966 Pyridoxal phosphate + 0.00793966 S-Adenosyl-L-methionine + 0.261005 L-Glutamate + 0.00793966 Heme + 0.00793966 Mn2+ + 0.409331 Glycine + 0.00793966 Zn2+ + 0.267561 L-Alanine + 0.0424026 GTP + 0.323695 L-Lysine + 0.148326 L-Aspartate + 0.00793966 GSH + 0.00793966 Sulfate + 0.193398 L-Arginine + 0.0261242 CTP + 0.261005 L-Glutamine + 0.216753 L-Serine + 0.00793966 TPP + 0.00793966 Cu2+ + 0.113498 L-Methionine + 0.0282247 UTP + 0.00793966 Ca2+ + 0.0544956 L-Tryptophan + 0.176189 L-Phenylalanine + 41.257 H+ + 0.11104 L-Tyrosine + 0.056954 L-Cysteine + 0.00793966 Tetrahydrofolate + 0.00793966 Cl- + 0.34746 L-Leucine + 0.0144584 dATP + 0.00793966 Putrescine + 0.0819482 L-Histidine + 0.161028 L-Proline + 0.148326 L-Asparagine + 0.00793966 Co2+ + 0.307716 L-Valine + 0.186842 L-Threonine + 0.00793966 Calomide + 0.00793966 10-Formyltetrahydrofolate + 0.00793966 K+ + 0.00793966 Riboflavin + 0.012416 dGTP + 0.00793966 Mg + 0.00793966 Spermidine + 0.270429 L-Isoleucine + 0.00793966 5-Methyltetrahydrofolate + 0.012416 dCTP + 0.0144584 TTP + 0.00793966 Siroheme + 0.00180606 Bactoprenyl diphosphate + 0.00793966 Fe2+ + 0.00793966 fe3 + 0.00180606 tcam + 0.00793966 ACP + 0.00793966 2-Demethylmenaquinone 8 + 0.00793966 Menaquinone 8 + 0.00858713 phosphatidylethanolamine dioctadecanoyl + 0.00858713 Phosphatidylglycerol dioctadecanoyl + 0.00793966 Ubiquinone-8 + 0.00180606 Peptidoglycan polymer (n subunits) + 0.00180606 glycerol teichoic acid (n=45), linked, unsubstituted + 0.00180606 glycerol teichoic acid (n=45), linked, D-ala substituted + 0.00180606 glycerol teichoic acid (n=45), linked, glucose substituted + 0.00858713 Diisoheptadecanoylphosphatidylethanolamine + 0.00858713 Dianteisoheptadecanoylphosphatidylethanolamine + 0.00858713 Diisoheptadecanoylphosphatidylglycerol + 0.00858713 Dianteisoheptadecanoylphosphatidylglycerol + 0.00180606 Stearoyllipoteichoic acid (n=24), linked, unsubstituted + 0.00180606 Isoheptadecanoyllipoteichoic acid (n=24), linked, unsubstituted + 0.00180606 Anteisoheptadecanoyllipoteichoic acid (n=24), linked, unsubstituted + 0.00180606 Stearoyllipoteichoic acid (n=24), linked, glucose substituted + 0.00180606 Isoheptadecanoyllipoteichoic acid (n=24), linked, glucose substituted + 0.00180606 Anteisoheptadecanoyllipoteichoic acid (n=24), linked, glucose substituted + 0.00180606 Stearoyllipoteichoic acid (n=24), linked, N-acetyl-D-glucosamine + 0.00180606 Isoheptadecanoyllipoteichoic acid (n=24), linked, N-acetyl-D-glucosamine + 0.00180606 Anteisoheptadecanoyllipoteichoic acid (n=24), linked, N-acetyl-D-glucosamine + 0.00180606 Stearoyllipoteichoic acid (n=24), linked, D-alanine substituted + 0.00180606 Isoheptadecanoyllipoteichoic acid (n=24), linked, D-alanine substituted + 0.00180606 Anteisoheptadecanoyllipoteichoic acid (n=24), linked, D-alanine substituted + 0.00858713 Stearoylcardiolipin (B. subtilis) + 0.00858713 Isoheptadecanoylcardiolipin (B. subtilis) + 0.00858713 Anteisoheptadecanoylcardiolipin (B. subtilis) + Protein biosynthesis + DNA replication + RNA transcription => 45.354 H2O + 41.257 ADP + 41.2491 Phosphate + 0.184895 PPi + 0.00793966 Dimethylbenzimidazole + 0.00793966 Cobinamide + Biomass + 0.00793966 apo-ACP + 0.00722423 Peptidoglycan polymer (n-1 subunits)